One subsystem of Bordetella_SEED_model (cristalzucsd/Achromobacter_xylosoxidans), a genome-scale metabolic model of Achromobacter: 5 reactions and 7 genes.
The model file names no subsystems; reactions are grouped by the subsystem or pathway that their identifiers have in BiGG, VMH, KEGG or MetaCyc, so a group may be only a fragment of its pathway.

1. Acylamide aminohydrolase, EC 3.5.1.4
   H2O + Benzamide → NH3 + Benzoate  (cytosol_0)
   Genes: fig or 222.273.peg.4540 or fig or 222.273.peg.3413 or fig or 222.273.peg.5670
   Note: PROTEIN_ASSOCIATION:(fig|222.273.peg.4540 or fig|222.273.peg.3413 or fig|222.273.peg.5670)

2. R05421, EC 3.1.8.1
   H2O + DNTP ⇌ H+ + PNP + DETP  (cytosol_0)
   Genes: fig or 222.273.peg.1661
   Note: PROTEIN_ASSOCIATION:fig|222.273.peg.1661

3. R05548, EC 3.1.8.1
   H2O + Paraoxon ⇌ H+ + PNP + Diethylphosphoric acid  (cytosol_0)
   Genes: fig or 222.273.peg.1661
   Note: PROTEIN_ASSOCIATION:fig|222.273.peg.1661

4. 4 Nitrophenyl phosphate phosphohydrolase, EC 3.1.3.1, 3.1.3.2, 3.1.3.41
   H2O + 4-Nitrophenyl phosphate → Phosphate + PNP  (cytosol_0)
   Genes: fig or 222.273.peg.2524
   Note: PROTEIN_ASSOCIATION:fig|222.273.peg.2524

5. 4 hydroxybenzoate carboxy lyase phenol forming, EC 4.1.1.61
   H+ + 4-Hydroxybenzoate ⇌ CO2 + Phenol  (cytosol_0)
   Genes: fig or 222.273.peg.3118
   Note: PROTEIN_ASSOCIATION:fig|222.273.peg.3118

Genes: fig, 222.273.peg.4540, 222.273.peg.3413, 222.273.peg.5670, 222.273.peg.1661, 222.273.peg.2524, 222.273.peg.3118

Subsystem: Aminobenzoate degradation